ATP-driven transport in an organism or community that the file does not name
Subsystem of SRR9220687.asm1 (Gibbons-Lab/2021_microbiome_course_data), a genome-scale metabolic model of an organism or community that the file does not name. It holds 12 reactions and 16 genes.
The model file names no subsystems; reactions are grouped by the subsystem or pathway that their identifiers have in BiGG, VMH, KEGG or MetaCyc, so a group may be only a fragment of its pathway.

reaction | equation | compartment | EC | gene rule | PMID
L-arginine transport via ABC system | L-Arginine [extracellular space] + ATP [cytosol] + H2O [cytosol] → ADP [cytosol] + L-Arginine [cytosol] + H+ [cytosol] + Phosphate [cytosol] | several | 3.6.3.21 | k141_12_126 or k141_12_127 or k141_12_348 or k141_3_2 or k141_3_3 or (k141_12_126 and k141_12_127) or (k141_12_126 and k141_12_127 and k141_12_129) | -
L-asparagine transport via ABC system | L-Asparagine [extracellular space] + ATP [cytosol] + H2O [cytosol] → ADP [cytosol] + L-Asparagine [cytosol] + H+ [cytosol] + Phosphate [cytosol] | several | - | k141_12_126 or k141_12_127 or k141_12_348 or k141_3_2 or k141_3_3 | -
Glycine transport via ABC system | ATP [cytosol] + Glycine [extracellular space] + H2O [cytosol] → ADP [cytosol] + Glycine [cytosol] + H+ [cytosol] + Phosphate [cytosol] | several | - | k141_12_126 or k141_12_127 or k141_12_348 or k141_3_2 or k141_3_3 | -
L-lysine transport via ABC system | ATP [cytosol] + H2O [cytosol] + L-Lysine [extracellular space] → ADP [cytosol] + H+ [cytosol] + L-Lysine [cytosol] + Phosphate [cytosol] | several | 3.6.3.21 | k141_12_126 or k141_12_127 or k141_12_34 or k141_12_348 or k141_3_2 or k141_3_3 | -
NAabc | ATP [cytosol] + H2O [cytosol] + Sodium [extracellular space] → ADP [cytosol] + H+ [cytosol] + Sodium [cytosol] + Phosphate [cytosol] | several | - | k141_14_74 or k141_14_81 | -
NO3abc | ATP [cytosol] + H2O [cytosol] + Nitrate [extracellular space] → ADP [cytosol] + H+ [cytosol] + Nitrate [cytosol] + Phosphate [cytosol] | several | - | k141_14_191 | -
PHEabc | ATP [cytosol] + H2O [cytosol] + L-Phenylalanine [extracellular space] → ADP [cytosol] + H+ [cytosol] + L-Phenylalanine [cytosol] + Phosphate [cytosol] | several | - | k141_12_126 or k141_12_127 or k141_12_348 or k141_3_2 or k141_3_3 | -
Raffinose transport via ABC system (import) | ATP [cytosol] + H2O [cytosol] + Raffinose [extracellular space] → ADP [cytosol] + H+ [cytosol] + Phosphate [cytosol] + Raffinose [cytosol] | several | - | k141_18_18 and k141_18_19 | -
L-serine transport via ABC system | ATP [cytosol] + H2O [cytosol] + L-Serine [extracellular space] → ADP [cytosol] + H+ [cytosol] + Phosphate [cytosol] + L-Serine [cytosol] | several | - | k141_12_126 or k141_12_127 or k141_12_348 or k141_3_2 or k141_3_3 | -
L-threonine transport via ABC system | ATP [cytosol] + H2O [cytosol] + L-Threonine [extracellular space] → ADP [cytosol] + H+ [cytosol] + Phosphate [cytosol] + L-Threonine [cytosol] | several | - | k141_12_126 or k141_12_127 or k141_12_348 or k141_3_2 or k141_3_3 or (k141_15_18 and k141_15_19 and k141_15_20 and k141_15_21) | -
TRPabc | ATP [cytosol] + H2O [cytosol] + L-Tryptophan [extracellular space] → ADP [cytosol] + H+ [cytosol] + Phosphate [cytosol] + L-Tryptophan [cytosol] | several | - | k141_12_126 or k141_12_127 or k141_12_348 or k141_3_2 or k141_3_3 | -
TYRabc | ATP [cytosol] + H2O [cytosol] + L-Tyrosine [extracellular space] → ADP [cytosol] + H+ [cytosol] + Phosphate [cytosol] + L-Tyrosine [cytosol] | several | - | k141_12_126 or k141_12_127 or k141_12_348 or k141_3_2 or k141_3_3 | -

Genes: k141_12_126, k141_12_127, k141_12_348, k141_3_2, k141_3_3, k141_12_129, k141_12_34, k141_14_74, k141_14_81, k141_14_191, k141_18_18, k141_18_19, k141_15_18, k141_15_19, k141_15_20, k141_15_21